Valine, leucine and isoleucine biosynthesis in Bartonella bacilliformis
Subsystem of 774.13 (emmamglass/PATHGENN), a genome-scale metabolic model of Bartonella bacilliformis. It holds 5 reactions and 1 gene.
The model file names no subsystems; reactions are grouped by the subsystem or pathway that their identifiers have in BiGG, VMH, KEGG or MetaCyc, so a group may be only a fragment of its pathway.
Identifiers like bbk:BARBAKC583_0917 are KEGG genes, often of other species, which seem to stand in for this genome's matching genes.

1. (R)-2,3-Dihydroxy-3-methylbutanoate:NADP+ oxidoreductase (isomerizing) (rxn35351_c), EC 1.1.1.86
   (2S)-2-hydroxy-2-methyl-3-oxobutanoate + NADPH + H+ ⇌ (2R)-2,3-dihydroxy-3-methylbutanoate + NADP  (cytosol)
   Genes: bbk:BARBAKC583_0917

2. (S)-2-Acetolactate methylmutase (rxn32500_c), EC 1.1.1.86, 5.4.99.3
   (2S)-2-hydroxy-2-methyl-3-oxobutanoate ⇌ 2-Oxo-3-hydroxyisovalerate  (cytosol)
   Genes: bbk:BARBAKC583_0917

3. (R)-2,3-Dihydroxy-3-methylbutanoate:NADP+ oxidoreductase (rxn31783_c), EC 1.1.1.86
   NADP + 2,3-Dihydroxy-isovalerate ⇌ NADPH + H+ + 2-Oxo-3-hydroxyisovalerate  (cytosol)
   Genes: bbk:BARBAKC583_0917

4. (S)-2-Aceto-2-hydroxybutanoate:NADP+ oxidoreductase (isomerizing) (rxn32798_c), EC 1.1.1.86, 5.4.99.3
   2-Aceto-2-hydroxybutanoate ⇌ (R)-3-Hydroxy-3-methyl-2-oxopentanoate  (cytosol)
   Genes: bbk:BARBAKC583_0917

5. (R)-2,3-Dihydroxy-3-methylpentanoate:NADP+ oxidoreductase (rxn31982_c), EC 1.1.1.86
   2,3-Dihydroxy-3-methylvalerate + NADP ⇌ NADPH + H+ + (R)-3-Hydroxy-3-methyl-2-oxopentanoate  (cytosol)
   Genes: bbk:BARBAKC583_0917